A KEGG organism pathway
Organism: Sciurus carolinensis (gray squirrel) (Eukaryotes > Animals > Mammals > Rodents)
The steps and any description are KEGG's general ones. This genome's genes are matched to them by orthology.

[Reaction sequence 1]
(1) ADP => dADP. dADP + Thioredoxin disulfide + H2O <=> Thioredoxin + ADP (R02017, EC 1.17.4.1). Catalysed by ribonucleoside-diphosphate reductase subunit M1: Rrm1 (124960453); ribonucleoside-diphosphate reductase subunit M2: Rrm2 (124963159), Rrm2b (124964784), 124974426.
(2) dADP <=> dATP. ATP + dADP <=> ADP + dATP (R01137, EC 2.7.4.6). Catalysed by nucleoside-diphosphate kinase: Nme7 (124961568), Nme4 (124970308), Nme3 (124970523), Nme2 (124980395), 124980396, 124988861, 124992857, Nme6 (124993077); adenylate/nucleoside-diphosphate kinase: Ak9 (124989618).
(3) New starting compound: GDP => dGDP. dGDP + Thioredoxin disulfide + H2O <=> GDP + Thioredoxin (R02019, EC 1.17.4.1). Catalysed by ribonucleoside-diphosphate reductase subunit M1: Rrm1; ribonucleoside-diphosphate reductase subunit M2: Rrm2, Rrm2b, 124974426.
(4) dGDP <=> dGTP. ATP + dGDP <=> ADP + dGTP (R01857, EC 2.7.4.6). Catalysed by nucleoside-diphosphate kinase: Nme7, Nme4, Nme3, Nme2, 124980396, 124988861, 124992857, Nme6; adenylate/nucleoside-diphosphate kinase: Ak9.
(5) New starting compound: CDP => dCDP. dCDP + Thioredoxin disulfide + H2O <=> Thioredoxin + CDP (R02024, EC 1.17.4.1). Catalysed by ribonucleoside-diphosphate reductase subunit M1: Rrm1; ribonucleoside-diphosphate reductase subunit M2: Rrm2, Rrm2b, 124974426.
(6) dCDP <=> dCTP. ATP + dCDP <=> ADP + dCTP (R02326, EC 2.7.4.6). Catalysed by nucleoside-diphosphate kinase: Nme7, Nme4, Nme3, Nme2, 124980396, 124988861, 124992857, Nme6; adenylate/nucleoside-diphosphate kinase: Ak9.
(7) New starting compound: UDP <=> dUDP. dUDP + Thioredoxin disulfide + H2O <=> Thioredoxin + UDP (R02018, EC 1.17.4.1). Catalysed by ribonucleoside-diphosphate reductase subunit M1: Rrm1; ribonucleoside-diphosphate reductase subunit M2: Rrm2, Rrm2b, 124974426.
(8) dUDP <=> dUTP. ATP + dUDP <=> ADP + dUTP (R02331, EC 2.7.4.6). Catalysed by nucleoside-diphosphate kinase: Nme7, Nme4, Nme3, Nme2, 124980396, 124988861, 124992857, Nme6; adenylate/nucleoside-diphosphate kinase: Ak9.

[Reaction sequence 2]
(1) AMP => IMP. AMP + H2O <=> IMP + Ammonia (R00181, EC 3.5.4.6). Catalysed by AMP deaminase: Ampd3 (124958279), Ampd2 (124958530), Ampd1 (124967630).
(2) IMP => Inosine. IMP + H2O <=> Inosine + Orthophosphate (R01126, EC 3.1.3.5). Catalysed by 5'-nucleotidase: Nt5c1a (124960941), Nt5c1b (124962914), Nt5c (124979943), Nt5m (124980404), Nt5c2 (124984884); 5'-nucleotidase: Nt5e (124988647).
(3) From the substrate of step 1: AMP => Adenosine. AMP + H2O <=> Adenosine + Orthophosphate (R00183, EC 3.1.3.5). Catalysed by 5'-nucleotidase: Nt5c1a, Nt5c1b, Nt5c, Nt5m, Nt5c2; 5'-nucleotidase: Nt5e.
(4) Adenosine => Inosine. Adenosine + H2O <=> Inosine + Ammonia (R01560, EC 3.5.4.4). Catalysed by adenosine deaminase: Ada (124976060); purine-nucleoside/S-methyl-5'-thioadenosine phosphorylase / adenosine deaminase: Lacc1 (124985169); adenosine deaminase CECR1: Ada2 (124983736).
(5) Inosine <=> Hypoxanthine. Inosine + Orthophosphate <=> Hypoxanthine + alpha-D-Ribose 1-phosphate (R01863, EC 2.4.2.1). Catalysed by purine-nucleoside phosphorylase: Pnp (124971536); purine-nucleoside/S-methyl-5'-thioadenosine phosphorylase / adenosine deaminase: Lacc1.
(6) Hypoxanthine => Xanthine. Hypoxanthine + NAD+ + H2O <=> Xanthine + NADH + H+ (R01768, EC 1.17.1.4). Catalysed by xanthine dehydrogenase/oxidase: Xdh (124963278). Alternatively: Hypoxanthine + Oxygen + H2O <=> Xanthine + Hydrogen peroxide (R01769, EC 1.17.3.2). Catalysed by xanthine dehydrogenase/oxidase: Xdh.
(7) Xanthine => Urate. Xanthine + NAD+ + H2O <=> Urate + NADH + H+ (R02103, EC 1.17.1.4). Catalysed by xanthine dehydrogenase/oxidase: Xdh. Alternatively: Xanthine + H2O + Oxygen <=> Urate + Hydrogen peroxide (R02107, EC 1.17.3.2). Catalysed by xanthine dehydrogenase/oxidase: Xdh.

[Reaction sequence 3]
(1) UDP <=> dUDP. Reaction R02018 (Rrm1, Rrm2, Rrm2b, 124974426), as in step 7 of reaction sequence 1.
(2) dUDP <=> dUTP. Reaction R02331 (Nme7, Nme4, Nme3, Nme2, 124980396, 124988861, 124992857, Nme6, Ak9), as in step 8 of reaction sequence 1.
(3) dUTP => dUMP. dUTP + H2O <=> dUMP + Diphosphate (R02100, EC 3.6.1.23). Catalysed by dUTP diphosphatase: 124964503, 124974681, Dut (124978020), 124994442.
(4) dUMP => dTMP. dUMP + 5,10-Methylenetetrahydrofolate <=> Dihydrofolate + dTMP (R02101, EC 2.1.1.45). Catalysed by thymidylate synthase: Tyms (124965504).
(5) dTMP => dTDP. ATP + dTMP <=> ADP + dTDP (R02094, EC 2.7.4.9). Catalysed by dTMP kinase: Dtymk (124981026).
(6) dTDP <=> dTTP. ATP + dTDP <=> ADP + dTTP (R02093, EC 2.7.4.6). Catalysed by nucleoside-diphosphate kinase: Nme7, Nme4, Nme3, Nme2, 124980396, 124988861, 124992857, Nme6; adenylate/nucleoside-diphosphate kinase: Ak9.

[Reaction sequence 4]
(1) IMP => N6-(1,2-Dicarboxyethyl)-AMP. GTP + IMP + L-Aspartate <=> GDP + Orthophosphate + N6-(1,2-Dicarboxyethyl)-AMP (R01135, EC 6.3.4.4). Catalysed by adenylosuccinate synthase: Adss2 (124961749), Adss1 (124976950).
(2) N6-(1,2-Dicarboxyethyl)-AMP => AMP. N6-(1,2-Dicarboxyethyl)-AMP <=> Fumarate + AMP (R01083, EC 4.3.2.2). Catalysed by adenylosuccinate lyase: Adsl (124983394).
(3) AMP <=> ADP. ATP + AMP <=> 2 ADP (R00127, EC 2.7.4.3). Catalysed by adenylate kinase: Ak2 (124964210), Ak8 (124964628), Ak1 (124965005), Ak5 (124967323), 124967893, 124975135, Ak7 (124978099), Ak4 (124987650); adenylate kinase: Ak6 (124986807); adenylate/nucleoside-diphosphate kinase: Ak9. Alternatively: Nucleoside triphosphate + AMP <=> NDP + ADP (R00333, EC 2.7.4.10). Catalysed by nucleoside-triphosphate--adenylate kinase: 124960223, Ak3 (124964228).
(4) ADP <=> ATP. ATP + NDP <=> ADP + Nucleoside triphosphate (R00331, EC 2.7.4.6). Catalysed by nucleoside-diphosphate kinase: Nme7, Nme4, Nme3, Nme2, 124980396, 124988861, 124992857, Nme6; adenylate/nucleoside-diphosphate kinase: Ak9.

[Reaction sequence 5]
(1) IMP => Xanthosine 5'-phosphate. IMP + NAD+ + H2O <=> Xanthosine 5'-phosphate + NADH + H+ (R01130, EC 1.1.1.205). Catalysed by IMP dehydrogenase: Impdh1 (124990756), Impdh2 (124992815).
(2) Xanthosine 5'-phosphate => GMP. ATP + Xanthosine 5'-phosphate + Ammonia <=> AMP + Diphosphate + GMP (R01230, EC 6.3.5.2). Catalysed by GMP synthase (glutamine-hydrolysing): Gmps (124993269). Alternatively: ATP + Xanthosine 5'-phosphate + L-Glutamine + H2O <=> AMP + Diphosphate + GMP + L-Glutamate (R01231, EC 6.3.5.2). Catalysed by GMP synthase (glutamine-hydrolysing): Gmps.
(3) GMP <=> GDP. ATP + GMP <=> ADP + GDP (R00332, EC 2.7.4.8). Catalysed by guanylate kinase: Guk1 (124975093).
(4) GDP <=> GTP. ATP + GDP <=> ADP + GTP (R00330, EC 2.7.4.6). Catalysed by nucleoside-diphosphate kinase: Nme7, Nme4, Nme3, Nme2, 124980396, 124988861, 124992857, Nme6; adenylate/nucleoside-diphosphate kinase: Ak9.

[Reaction sequence 6]
(1) UMP <=> UDP. ATP + UMP <=> ADP + UDP (R00158, EC 2.7.4.14). Catalysed by UMP-CMP kinase: Cmpk1 (124961006), 124978133, 124992536; UMP-CMP kinase 2, mitochondrial: Cmpk2 (124963267).
(2) UDP <=> UTP. ATP + UDP <=> ADP + UTP (R00156, EC 2.7.4.6). Catalysed by nucleoside-diphosphate kinase: Nme7, Nme4, Nme3, Nme2, 124980396, 124988861, 124992857, Nme6; adenylate/nucleoside-diphosphate kinase: Ak9.
(3) UTP => CTP. ATP + UTP + Ammonia <=> ADP + Orthophosphate + CTP (R00571, EC 6.3.4.2). Catalysed by CTP synthase: Ctps1 (124960556), Ctps2 (124972572), 124987582. Alternatively: ATP + UTP + L-Glutamine + H2O <=> ADP + Orthophosphate + CTP + L-Glutamate (R00573, EC 6.3.4.2). Catalysed by CTP synthase: Ctps1, Ctps2, 124987582.
(4) CTP <=> CDP. ATP + CDP <=> ADP + CTP (R00570, EC 2.7.4.6). Catalysed by nucleoside-diphosphate kinase: Nme7, Nme4, Nme3, Nme2, 124980396, 124988861, 124992857, Nme6; adenylate/nucleoside-diphosphate kinase: Ak9.

[Reaction sequence 7]
(1) GMP => Guanosine. GMP + H2O <=> Guanosine + Orthophosphate (R01227, EC 3.1.3.5). Catalysed by 5'-nucleotidase: Nt5c1a, Nt5c1b, Nt5c, Nt5m, Nt5c2; 5'-nucleotidase: Nt5e.
(2) Guanosine <=> Guanine. Guanosine + Orthophosphate <=> Guanine + alpha-D-Ribose 1-phosphate (R02147, EC 2.4.2.1). Catalysed by purine-nucleoside phosphorylase: Pnp; purine-nucleoside/S-methyl-5'-thioadenosine phosphorylase / adenosine deaminase: Lacc1.
(3) Guanine => Xanthine. Guanine + H2O <=> Xanthine + Ammonia (R01676, EC 3.5.4.3). Catalysed by guanine deaminase: Gda (124963928).
(4) Xanthine => Urate. Reaction R02103 (Xdh), as in step 7 of reaction sequence 2. Alternatively: Reaction R02107 (Xdh), as in step 7 of reaction sequence 2.

[Further reactions]
- ADP => AMP. ADP + H2O <=> AMP + Orthophosphate (R00122, EC 3.6.1.5). Catalysed by apyrase: Entpd8 (124964693), Entpd3 (124969384), Entpd1 (124984952), 124985782.
- Adenine <=> AMP. AMP + Diphosphate <=> Adenine + 5-Phospho-alpha-D-ribose 1-diphosphate (R00190, EC 2.4.2.7). Catalysed by adenine phosphoribosyltransferase: Aprt (124966496).
- Hypoxanthine => IMP. IMP + Diphosphate <=> Hypoxanthine + 5-Phospho-alpha-D-ribose 1-diphosphate (R01132, EC 2.4.2.8). Catalysed by hypoxanthine phosphoribosyltransferase: Hprt1 (124972629).
- GDP => GMP. GDP + H2O <=> GMP + Orthophosphate (R00328, EC 3.6.1.5, 3.6.1.6). Catalysed by apyrase: Entpd8, Entpd3, Entpd1, 124985782; ectonucleoside triphosphate diphosphohydrolase 5/6: Entpd5 (124976689), Entpd6 (124977193), 124980279; soluble calcium-activated nucleotidase 1: Cant1 (124981011); ectonucleoside triphosphate diphosphohydrolase 4: Entpd4 (124982278).
- GMP => IMP. IMP + Ammonia + NADP+ <=> GMP + NADPH + H+ (R01134, EC 1.7.1.7). Catalysed by GMP reductase: 124964928, Gmpr2 (124974737), Gmpr (124988031).
- Deoxyguanosine => dGMP. ATP + Deoxyguanosine <=> ADP + dGMP (R01967, EC 2.7.1.113). Catalysed by deoxycitidine/deoxyadenosine/deoxyguanosine kinase: Dck (124994589); deoxyguanosine kinase: Dguok (124962712).
- dGMP => Deoxyguanosine. dGMP + H2O <=> Deoxyguanosine + Orthophosphate (R01968, EC 3.1.3.5, 3.1.3.89). Catalysed by 5'-nucleotidase: Nt5c1a, Nt5c1b, Nt5c, Nt5m, Nt5c2; 5'-deoxynucleotidase: Hddc2 (124988801); 5'-nucleotidase: Nt5e.
- Deoxyguanosine <=> Guanine. Deoxyguanosine + Orthophosphate <=> Guanine + 2-Deoxy-D-ribose 1-phosphate (R01969, EC 2.4.2.1). Catalysed by purine-nucleoside phosphorylase: Pnp.
- Guanine => GMP. GMP + Diphosphate <=> Guanine + 5-Phospho-alpha-D-ribose 1-diphosphate (R01229, EC 2.4.2.8). Catalysed by hypoxanthine phosphoribosyltransferase: Hprt1.
- dGMP <=> dGDP. ATP + dGMP <=> ADP + dGDP (R02090, EC 2.7.4.8). Catalysed by guanylate kinase: Guk1.
- CDP => CMP. CDP + H2O <=> CMP + Orthophosphate (R00514, EC 3.6.1.5). Catalysed by apyrase: Entpd8, Entpd3, Entpd1, 124985782.
- UMP => Uridine. UMP + H2O <=> Uridine + Orthophosphate (R00963, EC 3.1.3.5). Catalysed by 5'-nucleotidase: Nt5c1a, Nt5c1b, Nt5c, Nt5m, Nt5c2; 5'-nucleotidase: Nt5e.
- Uridine => UMP. ATP + Uridine <=> ADP + UMP (R00964, EC 2.7.1.48). Catalysed by uridine kinase: Uck2 (124962196), Uck1 (124964313), Uckl1 (124974506).
- Uridine => UMP. GTP + Uridine <=> GDP + UMP (R00968, EC 2.7.1.48). Catalysed by uridine kinase: Uck2, Uck1, Uckl1.
- Uridine <=> Uracil. Uridine + Orthophosphate <=> Uracil + alpha-D-Ribose 1-phosphate (R01876, EC 2.4.2.3). Catalysed by uridine phosphorylase: Upp2 (124979777), 124989571, Upp1 (124990977).
- CMP => Cytidine. CMP + H2O <=> Cytidine + Orthophosphate (R00511, EC 3.1.3.5, 3.1.3.91). Catalysed by 5'-nucleotidase: Nt5c1a, Nt5c1b, Nt5c, Nt5m, Nt5c2; 5'-nucleotidase: Nt5e; 7-methylguanosine nucleotidase: Nt5c3b (124981368), Nt5c3a (124990192).
- Cytidine => CMP. ATP + Cytidine <=> ADP + CMP (R00513, EC 2.7.1.48). Catalysed by uridine kinase: Uck2, Uck1, Uckl1.
- CMP <=> CDP. ATP + CMP <=> ADP + CDP (R00512, EC 2.7.4.14). Catalysed by UMP-CMP kinase: Cmpk1, 124978133, 124992536; UMP-CMP kinase 2, mitochondrial: Cmpk2.
- Cytidine => CMP. GTP + Cytidine <=> GDP + CMP (R00517, EC 2.7.1.48). Catalysed by uridine kinase: Uck2, Uck1, Uckl1.
- Cytidine => Uridine. Cytidine + H2O <=> Uridine + Ammonia (R01878, EC 3.5.4.5). Catalysed by cytidine deaminase: Cda (124967273).
- dCTP => dCMP. dCTP + H2O <=> dCMP + Diphosphate (R01668, EC 3.6.1.12). Catalysed by dCTP diphosphatase: Dctpp1 (124970418).
- dCMP => dUMP. dCMP + H2O <=> dUMP + Ammonia (R01663, EC 3.5.4.12). Catalysed by dCMP deaminase: Dctd (124983180).
- dUMP => dUDP. ATP + dUMP <=> ADP + dUDP (R02098, EC 2.7.4.9). Catalysed by dTMP kinase: Dtymk.
- dUMP => Deoxyuridine. dUMP + H2O <=> Deoxyuridine + Orthophosphate (R02102, EC 3.1.3.5, 3.1.3.89). Catalysed by 5'-nucleotidase: Nt5c1a, Nt5c1b, Nt5c, Nt5m, Nt5c2; 5'-deoxynucleotidase: Hddc2; 5'-nucleotidase: Nt5e.
- Deoxyuridine => dUMP. ATP + Deoxyuridine <=> ADP + dUMP (R02099, EC 2.7.1.21). Catalysed by thymidine kinase: Tk2 (124966887), Tk1 (124979894).
- dCMP => Deoxycytidine. dCMP + H2O <=> Deoxycytidine + Orthophosphate (R01664, EC 3.1.3.5, 3.1.3.89). Catalysed by 5'-nucleotidase: Nt5c1a, Nt5c1b, Nt5c, Nt5m, Nt5c2; 5'-deoxynucleotidase: Hddc2; 5'-nucleotidase: Nt5e.
- Deoxycytidine => dCMP. ATP + Deoxycytidine <=> ADP + dCMP (R01666, EC 2.7.1.74). Catalysed by deoxycitidine/deoxyadenosine/deoxyguanosine kinase: Dck.
- dCMP <=> dCDP. ATP + dCMP <=> ADP + dCDP (R01665, EC 2.7.4.14). Catalysed by UMP-CMP kinase: Cmpk1, 124978133, 124992536; UMP-CMP kinase 2, mitochondrial: Cmpk2.
- Deoxycytidine => Deoxyuridine. Deoxycytidine + H2O <=> Deoxyuridine + Ammonia (R02485, EC 3.5.4.5). Catalysed by cytidine deaminase: Cda.
- dTMP => Thymidine. dTMP + H2O <=> Thymidine + Orthophosphate (R01569, EC 3.1.3.5, 3.1.3.89). Catalysed by 5'-nucleotidase: Nt5c1a, Nt5c1b, Nt5c, Nt5m, Nt5c2; 5'-deoxynucleotidase: Hddc2; 5'-nucleotidase: Nt5e.
- Thymidine => dTMP. ATP + Thymidine <=> ADP + dTMP (R01567, EC 2.7.1.21). Catalysed by thymidine kinase: Tk2, Tk1.
- Thymidine <=> Thymine. Thymidine + Orthophosphate <=> Thymine + 2-Deoxy-D-ribose 1-phosphate (R01570, EC 2.4.2.4). Catalysed by thymidine phosphorylase: Tymp (124982287).
- dTDP => dTMP. dTDP + H2O <=> dTMP + Orthophosphate (R02092, EC 3.6.1.5). Catalysed by apyrase: Entpd8, Entpd3, Entpd1, 124985782.
- dTTP => dTDP. dTTP + H2O <=> dTDP + Orthophosphate (R02095, EC 3.6.1.5). Catalysed by apyrase: Entpd8, Entpd3, Entpd1, 124985782.
- dTTP => dTMP. dTTP + H2O <=> dTMP + Diphosphate (R11323, EC 3.6.1.9, 3.6.1.-). Catalysed by ectonucleotide pyrophosphatase/phosphodiesterase family member 1/3: Enpp1 (124988815), Enpp3 (124988917); putative bifunctional nucleoside triphosphate pyrophosphatase / methyltransferase: Asmtl (124972226).
- Adenosine <=> AMP. ATP + Adenosine <=> ADP + AMP (R00185, EC 2.7.1.20). Catalysed by adenosine kinase: Adk (124985293).
- Adenosine <=> Adenine. Adenosine + Orthophosphate <=> Adenine + alpha-D-Ribose 1-phosphate (R01561, EC 2.4.2.1). Catalysed by purine-nucleoside phosphorylase: Pnp; purine-nucleoside/S-methyl-5'-thioadenosine phosphorylase / adenosine deaminase: Lacc1.
- Xanthine => Xanthosine 5'-phosphate. Xanthosine 5'-phosphate + Diphosphate <=> Xanthine + 5-Phospho-alpha-D-ribose 1-diphosphate (R02142, EC 2.4.2.8). Catalysed by hypoxanthine phosphoribosyltransferase: Hprt1.
- Xanthosine 5'-phosphate => Xanthosine. Xanthosine 5'-phosphate + H2O <=> Xanthosine + Orthophosphate (R02719, EC 3.1.3.5). Catalysed by 5'-nucleotidase: Nt5c1a, Nt5c1b, Nt5c, Nt5m, Nt5c2; 5'-nucleotidase: Nt5e.
- Xanthosine <=> Xanthine. Xanthosine + Orthophosphate <=> Xanthine + alpha-D-Ribose 1-phosphate (R02297, EC 2.4.2.1). Catalysed by purine-nucleoside phosphorylase: Pnp.
- ATP => ADP. ATP + H2O <=> ADP + Orthophosphate (R00086, EC 3.6.1.15, 3.6.1.5, 3.6.1.-). Catalysed by adenosinetriphosphatase: Entpd2 (124964279); apyrase: Entpd8, Entpd3, Entpd1, 124985782; nucleoside-triphosphatase: 124961054, 124961200, Ntpcr (124962269), 124974102, 124974572.
- ATP => AMP. ATP + H2O <=> AMP + Diphosphate (R00087, EC 3.6.1.9). Catalysed by ectonucleotide pyrophosphatase/phosphodiesterase family member 1/3: Enpp1, Enpp3.
- GTP => GDP. GTP + H2O <=> GDP + Orthophosphate (R00335, EC 3.6.1.5). Catalysed by apyrase: Entpd8, Entpd3, Entpd1, 124985782.
- GTP => GMP. GTP + H2O <=> GMP + Diphosphate (R00426, EC 3.6.1.9). Catalysed by ectonucleotide pyrophosphatase/phosphodiesterase family member 1/3: Enpp1, Enpp3.
- UTP => UDP. UTP + H2O <=> UDP + Orthophosphate (R00159, EC 3.6.1.5). Catalysed by apyrase: Entpd8, Entpd3, Entpd1, 124985782.
- UTP => UMP. UTP + H2O <=> UMP + Diphosphate (R00662, EC 3.6.1.9, 3.6.1.-). Catalysed by ectonucleotide pyrophosphatase/phosphodiesterase family member 1/3: Enpp1, Enpp3; putative bifunctional nucleoside triphosphate pyrophosphatase / methyltransferase: Asmtl.
- CTP => CMP. CTP + H2O <=> CMP + Diphosphate (R00515, EC 3.6.1.9, 3.6.1.-). Catalysed by ectonucleotide pyrophosphatase/phosphodiesterase family member 1/3: Enpp1, Enpp3; putative bifunctional nucleoside triphosphate pyrophosphatase / methyltransferase: Asmtl.
- CTP => CDP. CTP + H2O <=> CDP + Orthophosphate (R00569, EC 3.6.1.5). Catalysed by apyrase: Entpd8, Entpd3, Entpd1, 124985782.
- XTP => Xanthosine 5'-phosphate. XTP + H2O <=> Xanthosine 5'-phosphate + Diphosphate (R02720, EC 3.6.1.66). Catalysed by XTP/dITP diphosphohydrolase: Itpa (124970665).
- dIDP <=> dITP. ATP + dIDP <=> ADP + dITP (R03530, EC 2.7.4.6). Catalysed by nucleoside-diphosphate kinase: Nme7, Nme4, Nme3, Nme2, 124980396, 124988861, 124992857, Nme6; adenylate/nucleoside-diphosphate kinase: Ak9.
- dITP => 2'-Deoxyinosine 5'-phosphate. dITP + H2O <=> 2'-Deoxyinosine 5'-phosphate + Diphosphate (R03531, EC 3.6.1.66). Catalysed by XTP/dITP diphosphohydrolase: Itpa.
- 2'-Deoxyinosine 5'-phosphate => Deoxyinosine. 2'-Deoxyinosine 5'-phosphate + H2O <=> Deoxyinosine + Orthophosphate (R12958, EC 3.1.3.5, 3.1.3.89). Catalysed by 5'-nucleotidase: Nt5c1a, Nt5c1b, Nt5c, Nt5m, Nt5c2; 5'-deoxynucleotidase: Hddc2; 5'-nucleotidase: Nt5e.
- Deoxyinosine <=> Hypoxanthine. Deoxyinosine + Orthophosphate <=> Hypoxanthine + 2-Deoxy-D-ribose 1-phosphate (R02748, EC 2.4.2.1). Catalysed by purine-nucleoside phosphorylase: Pnp.
- dIDP => 2'-Deoxyinosine 5'-phosphate. dIDP + H2O <=> 2'-Deoxyinosine 5'-phosphate + Orthophosphate (R10235, EC 3.6.1.64). Catalysed by U8 snoRNA-decapping enzyme: 124992878, 124993228.
- ITP => IDP. ITP + H2O <=> IDP + Orthophosphate (R00719, EC 3.6.1.5). Catalysed by apyrase: Entpd8, Entpd3, Entpd1, 124985782.
- IDP <=> ITP. ATP + IDP <=> ADP + ITP (R00722, EC 2.7.4.6). Catalysed by nucleoside-diphosphate kinase: Nme7, Nme4, Nme3, Nme2, 124980396, 124988861, 124992857, Nme6; adenylate/nucleoside-diphosphate kinase: Ak9.
- IDP => IMP. IDP + H2O <=> IMP + Orthophosphate (R00961, EC 3.6.1.5, 3.6.1.6, 3.6.1.64). Catalysed by apyrase: Entpd8, Entpd3, Entpd1, 124985782; ectonucleoside triphosphate diphosphohydrolase 5/6: Entpd5, Entpd6, 124980279; soluble calcium-activated nucleotidase 1: Cant1; ectonucleoside triphosphate diphosphohydrolase 4: Entpd4; U8 snoRNA-decapping enzyme: 124992878, 124993228.
- dAMP <=> dADP. ATP + dAMP <=> ADP + dADP (R01547, EC 2.7.4.3). Catalysed by adenylate kinase: Ak2, Ak8, Ak1, Ak5, 124967893, 124975135, Ak7, Ak4; adenylate kinase: Ak6; adenylate/nucleoside-diphosphate kinase: Ak9.
- dAMP => Deoxyadenosine. dAMP + H2O <=> Deoxyadenosine + Orthophosphate (R02088, EC 3.1.3.5, 3.1.3.89). Catalysed by 5'-nucleotidase: Nt5c1a, Nt5c1b, Nt5c, Nt5m, Nt5c2; 5'-deoxynucleotidase: Hddc2; 5'-nucleotidase: Nt5e.
- Deoxyadenosine => dAMP. ATP + Deoxyadenosine <=> ADP + dAMP (R02089, EC 2.7.1.76). Catalysed by deoxycitidine/deoxyadenosine/deoxyguanosine kinase: Dck.
- Deoxyadenosine => Deoxyinosine. Deoxyadenosine + H2O <=> Deoxyinosine + Ammonia (R02556, EC 3.5.4.4). Catalysed by adenosine deaminase: Ada; adenosine deaminase CECR1: Ada2.
- Deoxyadenosine <=> Adenine. Deoxyadenosine + Orthophosphate <=> Adenine + 2-Deoxy-D-ribose 1-phosphate (R02557, EC 2.4.2.1). Catalysed by purine-nucleoside phosphorylase: Pnp.

Name of this pathway: Nucleotide metabolism - Sciurus carolinensis (gray squirrel)
KEGG pathway ncar01232
Class: Pathway map

[Modules complete in this genome]
- Adenine ribonucleotide biosynthesis, IMP => ADP,ATP (M00049)
- Guanine ribonucleotide biosynthesis, IMP => GDP,GTP (M00050)
- Pyrimidine ribonucleotide biosynthesis, UMP => UDP/UTP,CDP/CTP (M00052)
- Deoxyribonucleotide biosynthesis, ADP/GDP/CDP/UDP => dATP/dGTP/dCTP/dUTP (M00053)
- Pyrimidine deoxyribonucleotide biosynthesis, UDP => dTTP (M00938)
- Guanine ribonucleotide degradation, GMP => Urate (M00959)
- Adenine ribonucleotide degradation, AMP => Urate (M00958)
